One subsystem of modelKMX_Glucoseoxidase (edkerk/pcSecYeastSpecies), a genome-scale metabolic model of an organism or community that the file does not name: 21477 reactions and 269 genes (part 48 of 103).
The model file names no subsystems; reactions are grouped by the subsystem or pathway that their identifiers have in BiGG, VMH, KEGG or MetaCyc, so a group may be only a fragment of its pathway.

reaction | equation | compartment | EC | gene rule | PMID
export KLMA_20244 subunit from mm | KLMA_20244_subunit [mitochondrial membrane] => KLMA 20244 subunit [cytoplasm] | several | - | - | -
KLMA_20258_Post_translation_PSTA_sec_BIP_NEFS_complex | 13 ATP [cytoplasm] + 13 H2O [cytoplasm] + KLMA 20258 translocate 3 [cytoplasm] => 13 H+ [cytoplasm] + 13 ADP [cytoplasm] + 13 phosphate [cytoplasm] + KLMA_20258 [endoplasmic reticulum] | several | - | - | -
KLMA_20258_Survaliancecplx formation of misfoled protein_Yos9p_Hrd1p_Hrd3p | 8 Ubiquitin for Transfer [cytoplasm] + KLMA_20258_misf_G5 [endoplasmic reticulum] => 8 Ubiquitin [cytoplasm] + KLMA 20258 misf G6 [cytoplasm] | several | - | - | -
KLMA 20258 mature LDSV Arf1p Sec3p Sec5p Sec6p Sec8p Sec10p Sec15p Exo70p Exo84p Sec4p Chc1p Clc1p | H2O [cytoplasm] + GTP [cytoplasm] + KLMA 20258 mature[Golgi] [Golgi] => H+ [cytoplasm] + phosphate [cytoplasm] + GDP [cytoplasm] + KLMA_20258_folding [cell envelope] | several | - | - | -
r_1341_1_fwd_complex_formation | KLMA_20258_folding [cell envelope] => r 1341 1 fwd complex [cytoplasm] | several | - | - | -
r_1341_1_rvs_complex_formation | KLMA_20258_folding [cell envelope] => r 1341 1 rvs complex [cytoplasm] | several | - | - | -
r_1372_1_fwd_complex_formation | KLMA_20258_folding [cell envelope] => r 1372 1 fwd complex [cytoplasm] | several | - | - | -
r_1372_1_rvs_complex_formation | KLMA_20258_folding [cell envelope] => r 1372 1 rvs complex [cytoplasm] | several | - | - | -
r_1389_1_fwd_complex_formation | KLMA_20258_folding [cell envelope] => r 1389 1 fwd complex [cytoplasm] | several | - | - | -
r_1389_1_rvs_complex_formation | KLMA_20258_folding [cell envelope] => r 1389 1 rvs complex [cytoplasm] | several | - | - | -
r_1478_8_fwd_complex_formation | KLMA_20258_folding [cell envelope] => r 1478 8 fwd complex [cytoplasm] | several | - | - | -
r_1478_8_rvs_complex_formation | KLMA_20258_folding [cell envelope] => r 1478 8 rvs complex [cytoplasm] | several | - | - | -
KLMA_20262_Post_translation_PSTA_sec_BIP_NEFS_complex | 7 ATP [cytoplasm] + 7 H2O [cytoplasm] + KLMA 20262 translocate 3 [cytoplasm] => 7 H+ [cytoplasm] + 7 ADP [cytoplasm] + 7 phosphate [cytoplasm] + KLMA_20262 [endoplasmic reticulum] | several | - | - | -
KLMA_20262_Survaliancecplx formation of misfoled protein_Yos9p_Hrd1p_Hrd3p | 8 Ubiquitin for Transfer [cytoplasm] + KLMA_20262_misf_G5 [endoplasmic reticulum] => 8 Ubiquitin [cytoplasm] + KLMA 20262 misf G6 [cytoplasm] | several | - | - | -
KLMA 20262 mature LDSV Arf1p Sec3p Sec5p Sec6p Sec8p Sec10p Sec15p Exo70p Exo84p Sec4p Chc1p Clc1p | H2O [cytoplasm] + GTP [cytoplasm] + KLMA 20262 mature[Golgi] [Golgi] => H+ [cytoplasm] + phosphate [cytoplasm] + GDP [cytoplasm] + KLMA_20262_folding [cell envelope] | several | - | - | -
r_0632_complex_formation | KLMA_20262_folding [cell envelope] => r 0632 complex [cytoplasm] | several | - | - | -
r_0633_complex_formation | KLMA_20262_folding [cell envelope] => r 0633 complex [cytoplasm] | several | - | - | -
Importing KLMA_20263 into p | KLMA 20263 peptide [cytoplasm] => KLMA 20263 peptide [peroxisome] | several | - | - | -
export KLMA_20263 subunit from p | KLMA 20263 subunit [peroxisome] => KLMA 20263 subunit [cytoplasm] | several | - | - | -
KLMA_20272 Signal peptidase | H2O [cytoplasm] + KLMA 20272 translocate 3 [cytoplasm] => KLMA_20272 [endoplasmic reticulum] + KLMA_20272_sp [endoplasmic reticulum] | several | - | - | -
KLMA_20272_OG_EROG_Pmt2p_Pmt5p_Pmt1p_Pmt6p_Pmt4p_Pmt3p_complex ER O-glycosylation | dolichyl D-mannosyl phosphate [endoplasmic reticulum] + KLMA_20272 [endoplasmic reticulum] => dolichyl phosphate[endoplasmic reticulum] + KLMA_20272_OG_M1 [endoplasmic reticulum] | several | - | - | -
KLMA_20272_export sp to cytosol | KLMA_20272_sp [endoplasmic reticulum] => KLMA 20272 sp [cytoplasm] | several | - | - | -
KLMA_20272_OG_M1_M9_Survaliancecplx formation of misfoled protein_Yos9p_Hrd1p_Hrd3p | 8 Ubiquitin for Transfer [cytoplasm] + KLMA_20272_OG_M1_M9_misf_G5 [endoplasmic reticulum] => 8 Ubiquitin [cytoplasm] + KLMA 20272 OG M1 M9 misf G6 [cytoplasm] | several | - | - | -
KLMA 20272 OG M1 M9 ERAD sec Dsk2p Rad23p Png1p Uba1p complex | KLMA 20272 OG M1 M9 misf G6 [cytoplasm] => 6 N-acetyl-alpha-D-glucosamine 1-phosphate [cytoplasm] + 22 D-mannose [endoplasmic reticulum] + KLMA 20272 misfolding [cytoplasm] | several | - | - | -
KLMA 20272 OG M1 M8 GNG G4 GOG G2 mature GLER COPI formation Arf1p Gea1p Gea2p Rer1p Erd2p Cop1p Sec26p Sec27p Sec21p Ret2p Sec28p Ret3p | 2 H2O [cytoplasm] + 2 GTP [cytoplasm] + KLMA 20272 OG M1 M8 GNG G4 GOG G2 mature[Golgi] [Golgi] => 2 H+ [cytoplasm] + 2 phosphate [cytoplasm] + 2 GDP [cytoplasm] + KLMA 20272 OG M1 M8 GNG G4 GOG G2 mature COPI G1 [cytoplasm] | several | - | - | -
KLMA 20272 OG M1 M8 GNG G4 GOG G2 mature GLER COPI uncoating and fission Rer1p Ret2p Cop1p Sec27p Sec21p Bet1p | KLMA 20272 OG M1 M8 GNG G4 GOG G2 mature COPI G1 [cytoplasm] => KLMA_20272_mature [endoplasmic reticulum] | several | - | - | -
Importing KLMA_20278 into m | KLMA 20278 peptide [cytoplasm] => KLMA 20278 peptide [mitochondrion] | several | - | - | -
export KLMA_20278 subunit from m | KLMA 20278 subunit [mitochondrion] => KLMA 20278 subunit [cytoplasm] | several | - | - | -
KLMA_20284 Signal peptidase | H2O [cytoplasm] + KLMA 20284 translocate 3 [cytoplasm] => KLMA_20284 [endoplasmic reticulum] + KLMA_20284_sp [endoplasmic reticulum] | several | - | - | -
KLMA_20284_export sp to cytosol | KLMA_20284_sp [endoplasmic reticulum] => KLMA 20284 sp [cytoplasm] | several | - | - | -
KLMA_20284_M9_Survaliancecplx formation of misfoled protein_Yos9p_Hrd1p_Hrd3p | 8 Ubiquitin for Transfer [cytoplasm] + KLMA_20284_M9_misf_G5 [endoplasmic reticulum] => 8 Ubiquitin [cytoplasm] + KLMA 20284 M9 misf G6 [cytoplasm] | several | - | - | -
KLMA 20284 M9 ERAD sec Dsk2p Rad23p Png1p Uba1p complex | KLMA 20284 M9 misf G6 [cytoplasm] => 2 N-acetyl-alpha-D-glucosamine 1-phosphate [cytoplasm] + 7 D-mannose [endoplasmic reticulum] + KLMA 20284 misfolding [cytoplasm] | several | - | - | -
KLMA 20284 M8 GNG G4 mature LDSV Arf1p Sec3p Sec5p Sec6p Sec8p Sec10p Sec15p Exo70p Exo84p Sec4p Chc1p Clc1p | H2O [cytoplasm] + GTP [cytoplasm] + KLMA 20284 M8 GNG G4 mature[Golgi] [Golgi] => H+ [cytoplasm] + phosphate [cytoplasm] + GDP [cytoplasm] + KLMA_20284_folding [cell envelope] | several | - | - | -
r_1310_5_fwd_complex_formation | KLMA_20284_folding [cell envelope] => r 1310 5 fwd complex [cytoplasm] | several | - | - | -
r_1310_5_rvs_complex_formation | KLMA_20284_folding [cell envelope] => r 1310 5 rvs complex [cytoplasm] | several | - | - | -
r_1360_5_fwd_complex_formation | KLMA_20284_folding [cell envelope] => r 1360 5 fwd complex [cytoplasm] | several | - | - | -
r_1360_5_rvs_complex_formation | KLMA_20284_folding [cell envelope] => r 1360 5 rvs complex [cytoplasm] | several | - | - | -
r_1478_10_fwd_complex_formation | KLMA_20284_folding [cell envelope] => r 1478 10 fwd complex [cytoplasm] | several | - | - | -
r_1478_10_rvs_complex_formation | KLMA_20284_folding [cell envelope] => r 1478 10 rvs complex [cytoplasm] | several | - | - | -
KLMA_20308_Post_translation_PSTA_sec_BIP_NEFS_complex | 9 ATP [cytoplasm] + 9 H2O [cytoplasm] + KLMA 20308 translocate 3 [cytoplasm] => 9 H+ [cytoplasm] + 9 ADP [cytoplasm] + 9 phosphate [cytoplasm] + KLMA_20308 [endoplasmic reticulum] | several | - | - | -
KLMA_20308_ERADM_sec_Sbh1p_Sss1p_Ssh1p_Cdc48p_Ubx2p_Ufd1p_Npl4p_complex | 8 Ubiquitin for Transfer [cytoplasm] + KLMA_20308_misf_G5 [endoplasmic reticulum] => 8 Ubiquitin [cytoplasm] + KLMA 20308 misf G6 [cytoplasm] | several | - | - | -
KLMA 20308 mature GLER COPI formation Arf1p Gea1p Gea2p Rer1p Erd2p Cop1p Sec26p Sec27p Sec21p Ret2p Sec28p Ret3p | 2 H2O [cytoplasm] + 2 GTP [cytoplasm] + KLMA 20308 mature[Golgi] [Golgi] => 2 H+ [cytoplasm] + 2 phosphate [cytoplasm] + 2 GDP [cytoplasm] + KLMA 20308 mature COPI G1 [cytoplasm] | several | - | - | -
KLMA 20308 mature GLER COPI uncoating and fission Rer1p Ret2p Cop1p Sec27p Sec21p Bet1p | KLMA 20308 mature COPI G1 [cytoplasm] => KLMA_20308_mature [endoplasmic reticulum] | several | - | - | -
KLMA_20319 Signal peptidase | H2O [cytoplasm] + KLMA 20319 translocate 3 [cytoplasm] => KLMA_20319 [endoplasmic reticulum] + KLMA_20319_sp [endoplasmic reticulum] | several | - | - | -
KLMA_20319_export sp to cytosol | KLMA_20319_sp [endoplasmic reticulum] => KLMA 20319 sp [cytoplasm] | several | - | - | -
KLMA 20319 M9 ERADM sec Sbh1p Sss1p Ssh1p Cdc48p Ubx2p Ufd1p Npl4p complex | 8 Ubiquitin for Transfer [cytoplasm] + KLMA_20319_M9_misf_G5 [endoplasmic reticulum] => 8 Ubiquitin [cytoplasm] + KLMA 20319 M9 misf G6 [cytoplasm] | several | - | - | -
KLMA 20319 M9 ERAD sec Dsk2p Rad23p Png1p Uba1p complex | KLMA 20319 M9 misf G6 [cytoplasm] => 2 N-acetyl-alpha-D-glucosamine 1-phosphate [cytoplasm] + 7 D-mannose [endoplasmic reticulum] + KLMA 20319 misfolding [cytoplasm] | several | - | - | -
KLMA 20319 M8 GNG G4 mature GLER COPI formation Arf1p Gea1p Gea2p Rer1p Erd2p Cop1p Sec26p Sec27p Sec21p Ret2p Sec28p Ret3p | 2 H2O [cytoplasm] + 2 GTP [cytoplasm] + KLMA 20319 M8 GNG G4 mature[Golgi] [Golgi] => 2 H+ [cytoplasm] + 2 phosphate [cytoplasm] + 2 GDP [cytoplasm] + KLMA 20319 M8 GNG G4 mature COPI G1 [cytoplasm] | several | - | - | -
KLMA 20319 M8 GNG G4 mature GLER COPI uncoating and fission Rer1p Ret2p Cop1p Sec27p Sec21p Bet1p | KLMA 20319 M8 GNG G4 mature COPI G1 [cytoplasm] => KLMA_20319_mature [endoplasmic reticulum] | several | - | - | -
KLMA_20323_Post_translation_PSTA_sec_BIP_NEFS_complex | 11 ATP [cytoplasm] + 11 H2O [cytoplasm] + KLMA 20323 translocate 3 [cytoplasm] => 11 H+ [cytoplasm] + 11 ADP [cytoplasm] + 11 phosphate [cytoplasm] + KLMA_20323 [endoplasmic reticulum] | several | - | - | -
KLMA_20323_Survaliancecplx formation of misfoled protein_Yos9p_Hrd1p_Hrd3p | 8 Ubiquitin for Transfer [cytoplasm] + KLMA_20323_misf_G5 [endoplasmic reticulum] => 8 Ubiquitin [cytoplasm] + KLMA 20323 misf G6 [cytoplasm] | several | - | - | -
KLMA 20323 mature LDSV Arf1p Sec3p Sec5p Sec6p Sec8p Sec10p Sec15p Exo70p Exo84p Sec4p Chc1p Clc1p | H2O [cytoplasm] + GTP [cytoplasm] + KLMA 20323 mature[Golgi] [Golgi] => H+ [cytoplasm] + phosphate [cytoplasm] + GDP [cytoplasm] + KLMA_20323_folding [cell envelope] | several | - | - | -
r_1503_2_fwd_complex_formation | KLMA_20323_folding [cell envelope] => r 1503 2 fwd complex [cytoplasm] | several | - | - | -
r_1503_2_rvs_complex_formation | KLMA_20323_folding [cell envelope] => r 1503 2 rvs complex [cytoplasm] | several | - | - | -
KLMA_20326_Post_translation_PSTA_sec_BIP_NEFS_complex | 12 ATP [cytoplasm] + 12 H2O [cytoplasm] + KLMA 20326 translocate 3 [cytoplasm] => 12 H+ [cytoplasm] + 12 ADP [cytoplasm] + 12 phosphate [cytoplasm] + KLMA_20326 [endoplasmic reticulum] | several | - | - | -
KLMA_20326_Survaliancecplx formation of misfoled protein_Yos9p_Hrd1p_Hrd3p | 8 Ubiquitin for Transfer [cytoplasm] + KLMA_20326_misf_G5 [endoplasmic reticulum] => 8 Ubiquitin [cytoplasm] + KLMA 20326 misf G6 [cytoplasm] | several | - | - | -
KLMA 20326 mature LDSV Arf1p Sec3p Sec5p Sec6p Sec8p Sec10p Sec15p Exo70p Exo84p Sec4p Chc1p Clc1p | H2O [cytoplasm] + GTP [cytoplasm] + KLMA 20326 mature[Golgi] [Golgi] => H+ [cytoplasm] + phosphate [cytoplasm] + GDP [cytoplasm] + KLMA_20326_folding [cell envelope] | several | - | - | -
r_1703_6_complex_formation | KLMA_20326_folding [cell envelope] => r 1703 6 complex [cytoplasm] | several | - | - | -
Importing KLMA_20351 into m | KLMA 20351 peptide [cytoplasm] => KLMA 20351 peptide [mitochondrion] | several | - | - | -
export KLMA_20351 subunit from m | KLMA 20351 subunit [mitochondrion] => KLMA 20351 subunit [cytoplasm] | several | - | - | -
KLMA_20366 Signal peptidase | H2O [cytoplasm] + KLMA 20366 translocate 3 [cytoplasm] => KLMA_20366 [endoplasmic reticulum] + KLMA_20366_sp [endoplasmic reticulum] | several | - | - | -
KLMA_20366_export sp to cytosol | KLMA_20366_sp [endoplasmic reticulum] => KLMA 20366 sp [cytoplasm] | several | - | - | -
KLMA_20366_M9_Survaliancecplx formation of misfoled protein_Yos9p_Hrd1p_Hrd3p | 8 Ubiquitin for Transfer [cytoplasm] + KLMA_20366_M9_misf_G5 [endoplasmic reticulum] => 8 Ubiquitin [cytoplasm] + KLMA 20366 M9 misf G6 [cytoplasm] | several | - | - | -
KLMA 20366 M9 ERAD sec Dsk2p Rad23p Png1p Uba1p complex | KLMA 20366 M9 misf G6 [cytoplasm] => 4 N-acetyl-alpha-D-glucosamine 1-phosphate [cytoplasm] + 14 D-mannose [endoplasmic reticulum] + KLMA 20366 misfolding [cytoplasm] | several | - | - | -
KLMA 20366 M8 GNG G4 mature LDSV Arf1p Sec3p Sec5p Sec6p Sec8p Sec10p Sec15p Exo70p Exo84p Sec4p Chc1p Clc1p | H2O [cytoplasm] + GTP [cytoplasm] + KLMA 20366 M8 GNG G4 mature[Golgi] [Golgi] => H+ [cytoplasm] + phosphate [cytoplasm] + GDP [cytoplasm] + KLMA_20366_folding [cell envelope] | several | - | - | -
r_1368_17_complex_formation | KLMA_20366_folding [cell envelope] => r 1368 17 complex [cytoplasm] | several | - | - | -
r_1451_8_fwd_complex_formation | KLMA_20366_folding [cell envelope] => r 1451 8 fwd complex [cytoplasm] | several | - | - | -
r_1451_8_rvs_complex_formation | KLMA_20366_folding [cell envelope] => r 1451 8 rvs complex [cytoplasm] | several | - | - | -
r_1452_12_fwd_complex_formation | KLMA_20366_folding [cell envelope] => r 1452 12 fwd complex [cytoplasm] | several | - | - | -
r_1452_12_rvs_complex_formation | KLMA_20366_folding [cell envelope] => r 1452 12 rvs complex [cytoplasm] | several | - | - | -
r_1453_14_fwd_complex_formation | KLMA_20366_folding [cell envelope] => r 1453 14 fwd complex [cytoplasm] | several | - | - | -
r_1453_14_rvs_complex_formation | KLMA_20366_folding [cell envelope] => r 1453 14 rvs complex [cytoplasm] | several | - | - | -
r_1454_3_fwd_complex_formation | KLMA_20366_folding [cell envelope] => r 1454 3 fwd complex [cytoplasm] | several | - | - | -
r_1454_3_rvs_complex_formation | KLMA_20366_folding [cell envelope] => r 1454 3 rvs complex [cytoplasm] | several | - | - | -
r_1456_3_fwd_complex_formation | KLMA_20366_folding [cell envelope] => r 1456 3 fwd complex [cytoplasm] | several | - | - | -
r_1456_3_rvs_complex_formation | KLMA_20366_folding [cell envelope] => r 1456 3 rvs complex [cytoplasm] | several | - | - | -
r_1458_14_fwd_complex_formation | KLMA_20366_folding [cell envelope] => r 1458 14 fwd complex [cytoplasm] | several | - | - | -
r_1458_14_rvs_complex_formation | KLMA_20366_folding [cell envelope] => r 1458 14 rvs complex [cytoplasm] | several | - | - | -
r_1459_15_fwd_complex_formation | KLMA_20366_folding [cell envelope] => r 1459 15 fwd complex [cytoplasm] | several | - | - | -
r_1459_15_rvs_complex_formation | KLMA_20366_folding [cell envelope] => r 1459 15 rvs complex [cytoplasm] | several | - | - | -
r_1460_16_fwd_complex_formation | KLMA_20366_folding [cell envelope] => r 1460 16 fwd complex [cytoplasm] | several | - | - | -
r_1460_16_rvs_complex_formation | KLMA_20366_folding [cell envelope] => r 1460 16 rvs complex [cytoplasm] | several | - | - | -
r_1462_6_fwd_complex_formation | KLMA_20366_folding [cell envelope] => r 1462 6 fwd complex [cytoplasm] | several | - | - | -
r_1462_6_rvs_complex_formation | KLMA_20366_folding [cell envelope] => r 1462 6 rvs complex [cytoplasm] | several | - | - | -
r_1463_6_fwd_complex_formation | KLMA_20366_folding [cell envelope] => r 1463 6 fwd complex [cytoplasm] | several | - | - | -
r_1463_6_rvs_complex_formation | KLMA_20366_folding [cell envelope] => r 1463 6 rvs complex [cytoplasm] | several | - | - | -
r_1464_16_fwd_complex_formation | KLMA_20366_folding [cell envelope] => r 1464 16 fwd complex [cytoplasm] | several | - | - | -
r_1464_16_rvs_complex_formation | KLMA_20366_folding [cell envelope] => r 1464 16 rvs complex [cytoplasm] | several | - | - | -
r_1465_14_fwd_complex_formation | KLMA_20366_folding [cell envelope] => r 1465 14 fwd complex [cytoplasm] | several | - | - | -
r_1465_14_rvs_complex_formation | KLMA_20366_folding [cell envelope] => r 1465 14 rvs complex [cytoplasm] | several | - | - | -
r_1468_14_fwd_complex_formation | KLMA_20366_folding [cell envelope] => r 1468 14 fwd complex [cytoplasm] | several | - | - | -
r_1468_14_rvs_complex_formation | KLMA_20366_folding [cell envelope] => r 1468 14 rvs complex [cytoplasm] | several | - | - | -
r_1469_14_fwd_complex_formation | KLMA_20366_folding [cell envelope] => r 1469 14 fwd complex [cytoplasm] | several | - | - | -
r_1469_14_rvs_complex_formation | KLMA_20366_folding [cell envelope] => r 1469 14 rvs complex [cytoplasm] | several | - | - | -
r_1470_6_fwd_complex_formation | KLMA_20366_folding [cell envelope] => r 1470 6 fwd complex [cytoplasm] | several | - | - | -
r_1470_6_rvs_complex_formation | KLMA_20366_folding [cell envelope] => r 1470 6 rvs complex [cytoplasm] | several | - | - | -
r_1471_15_fwd_complex_formation | KLMA_20366_folding [cell envelope] => r 1471 15 fwd complex [cytoplasm] | several | - | - | -
r_1471_15_rvs_complex_formation | KLMA_20366_folding [cell envelope] => r 1471 15 rvs complex [cytoplasm] | several | - | - | -
r_1472_15_fwd_complex_formation | KLMA_20366_folding [cell envelope] => r 1472 15 fwd complex [cytoplasm] | several | - | - | -
r_1472_15_rvs_complex_formation | KLMA_20366_folding [cell envelope] => r 1472 15 rvs complex [cytoplasm] | several | - | - | -
r_1473_14_fwd_complex_formation | KLMA_20366_folding [cell envelope] => r 1473 14 fwd complex [cytoplasm] | several | - | - | -
r_1473_14_rvs_complex_formation | KLMA_20366_folding [cell envelope] => r 1473 14 rvs complex [cytoplasm] | several | - | - | -
r_1474_14_fwd_complex_formation | KLMA_20366_folding [cell envelope] => r 1474 14 fwd complex [cytoplasm] | several | - | - | -
r_1474_14_rvs_complex_formation | KLMA_20366_folding [cell envelope] => r 1474 14 rvs complex [cytoplasm] | several | - | - | -
r_1475_14_fwd_complex_formation | KLMA_20366_folding [cell envelope] => r 1475 14 fwd complex [cytoplasm] | several | - | - | -
r_1475_14_rvs_complex_formation | KLMA_20366_folding [cell envelope] => r 1475 14 rvs complex [cytoplasm] | several | - | - | -
r_1501_1_fwd_complex_formation | KLMA_20366_folding [cell envelope] => r 1501 1 fwd complex [cytoplasm] | several | - | - | -
r_1501_1_rvs_complex_formation | KLMA_20366_folding [cell envelope] => r 1501 1 rvs complex [cytoplasm] | several | - | - | -
r_1502_fwd_complex_formation | KLMA_20366_folding [cell envelope] => r 1502 fwd complex [cytoplasm] | several | - | - | -
r_1502_rvs_complex_formation | KLMA_20366_folding [cell envelope] => r 1502 rvs complex [cytoplasm] | several | - | - | -
KLMA_20368_Post_translation_PSTA_sec_BIP_NEFS_complex | 8 ATP [cytoplasm] + 8 H2O [cytoplasm] + KLMA 20368 translocate 3 [cytoplasm] => 8 H+ [cytoplasm] + 8 ADP [cytoplasm] + 8 phosphate [cytoplasm] + KLMA_20368 [endoplasmic reticulum] | several | - | - | -
KLMA_20368_ERADM_sec_Sbh1p_Sss1p_Ssh1p_Cdc48p_Ubx2p_Ufd1p_Npl4p_complex | 8 Ubiquitin for Transfer [cytoplasm] + KLMA_20368_misf_G5 [endoplasmic reticulum] => 8 Ubiquitin [cytoplasm] + KLMA 20368 misf G6 [cytoplasm] | several | - | - | -
KLMA 20368 mature GLER COPI formation Arf1p Gea1p Gea2p Rer1p Erd2p Cop1p Sec26p Sec27p Sec21p Ret2p Sec28p Ret3p | 2 H2O [cytoplasm] + 2 GTP [cytoplasm] + KLMA 20368 mature[Golgi] [Golgi] => 2 H+ [cytoplasm] + 2 phosphate [cytoplasm] + 2 GDP [cytoplasm] + KLMA 20368 mature COPI G1 [cytoplasm] | several | - | - | -
KLMA 20368 mature GLER COPI uncoating and fission Rer1p Ret2p Cop1p Sec27p Sec21p Bet1p | KLMA 20368 mature COPI G1 [cytoplasm] => KLMA_20368_mature [endoplasmic reticulum] | several | - | - | -
KLMA_20402 Signal peptidase | H2O [cytoplasm] + KLMA 20402 translocate 3 [cytoplasm] => KLMA_20402 [endoplasmic reticulum] + KLMA_20402_sp [endoplasmic reticulum] | several | - | - | -
KLMA_20402_export sp to cytosol | KLMA_20402_sp [endoplasmic reticulum] => KLMA 20402 sp [cytoplasm] | several | - | - | -
KLMA_20402_M9_Survaliancecplx formation of misfoled protein_Yos9p_Hrd1p_Hrd3p | 8 Ubiquitin for Transfer [cytoplasm] + KLMA_20402_M9_misf_G5 [endoplasmic reticulum] => 8 Ubiquitin [cytoplasm] + KLMA 20402 M9 misf G6 [cytoplasm] | several | - | - | -
KLMA 20402 M9 ERAD sec Dsk2p Rad23p Png1p Uba1p complex | KLMA 20402 M9 misf G6 [cytoplasm] => 2 N-acetyl-alpha-D-glucosamine 1-phosphate [cytoplasm] + 7 D-mannose [endoplasmic reticulum] + KLMA 20402 misfolding [cytoplasm] | several | - | - | -
KLMA 20402 M8 GNG G4 mature LDSV Arf1p Sec3p Sec5p Sec6p Sec8p Sec10p Sec15p Exo70p Exo84p Sec4p Chc1p Clc1p | H2O [cytoplasm] + GTP [cytoplasm] + KLMA 20402 M8 GNG G4 mature[Golgi] [Golgi] => H+ [cytoplasm] + phosphate [cytoplasm] + GDP [cytoplasm] + KLMA_20402_folding [cell envelope] | several | - | - | -
r_1321_11_fwd_complex_formation | KLMA_20402_folding [cell envelope] => r 1321 11 fwd complex [cytoplasm] | several | - | - | -
r_1321_11_rvs_complex_formation | KLMA_20402_folding [cell envelope] => r 1321 11 rvs complex [cytoplasm] | several | - | - | -
r_1323_11_fwd_complex_formation | KLMA_20402_folding [cell envelope] => r 1323 11 fwd complex [cytoplasm] | several | - | - | -
r_1323_11_rvs_complex_formation | KLMA_20402_folding [cell envelope] => r 1323 11 rvs complex [cytoplasm] | several | - | - | -
r_1324_11_fwd_complex_formation | KLMA_20402_folding [cell envelope] => r 1324 11 fwd complex [cytoplasm] | several | - | - | -
r_1324_11_rvs_complex_formation | KLMA_20402_folding [cell envelope] => r 1324 11 rvs complex [cytoplasm] | several | - | - | -
r_1331_11_fwd_complex_formation | KLMA_20402_folding [cell envelope] => r 1331 11 fwd complex [cytoplasm] | several | - | - | -
r_1331_11_rvs_complex_formation | KLMA_20402_folding [cell envelope] => r 1331 11 rvs complex [cytoplasm] | several | - | - | -
r_1334_11_fwd_complex_formation | KLMA_20402_folding [cell envelope] => r 1334 11 fwd complex [cytoplasm] | several | - | - | -
r_1334_11_rvs_complex_formation | KLMA_20402_folding [cell envelope] => r 1334 11 rvs complex [cytoplasm] | several | - | - | -
r_1335_11_fwd_complex_formation | KLMA_20402_folding [cell envelope] => r 1335 11 fwd complex [cytoplasm] | several | - | - | -
r_1335_11_rvs_complex_formation | KLMA_20402_folding [cell envelope] => r 1335 11 rvs complex [cytoplasm] | several | - | - | -
r_1336_11_fwd_complex_formation | KLMA_20402_folding [cell envelope] => r 1336 11 fwd complex [cytoplasm] | several | - | - | -
r_1336_11_rvs_complex_formation | KLMA_20402_folding [cell envelope] => r 1336 11 rvs complex [cytoplasm] | several | - | - | -
r_1337_11_fwd_complex_formation | KLMA_20402_folding [cell envelope] => r 1337 11 fwd complex [cytoplasm] | several | - | - | -
r_1337_11_rvs_complex_formation | KLMA_20402_folding [cell envelope] => r 1337 11 rvs complex [cytoplasm] | several | - | - | -
r_1338_11_fwd_complex_formation | KLMA_20402_folding [cell envelope] => r 1338 11 fwd complex [cytoplasm] | several | - | - | -
r_1338_11_rvs_complex_formation | KLMA_20402_folding [cell envelope] => r 1338 11 rvs complex [cytoplasm] | several | - | - | -
r_1339_11_fwd_complex_formation | KLMA_20402_folding [cell envelope] => r 1339 11 fwd complex [cytoplasm] | several | - | - | -
r_1339_11_rvs_complex_formation | KLMA_20402_folding [cell envelope] => r 1339 11 rvs complex [cytoplasm] | several | - | - | -
r_1343_11_fwd_complex_formation | KLMA_20402_folding [cell envelope] => r 1343 11 fwd complex [cytoplasm] | several | - | - | -
r_1343_11_rvs_complex_formation | KLMA_20402_folding [cell envelope] => r 1343 11 rvs complex [cytoplasm] | several | - | - | -
r_1344_11_fwd_complex_formation | KLMA_20402_folding [cell envelope] => r 1344 11 fwd complex [cytoplasm] | several | - | - | -
r_1344_11_rvs_complex_formation | KLMA_20402_folding [cell envelope] => r 1344 11 rvs complex [cytoplasm] | several | - | - | -
r_1350_11_fwd_complex_formation | KLMA_20402_folding [cell envelope] => r 1350 11 fwd complex [cytoplasm] | several | - | - | -
r_1350_11_rvs_complex_formation | KLMA_20402_folding [cell envelope] => r 1350 11 rvs complex [cytoplasm] | several | - | - | -
r_1355_11_fwd_complex_formation | KLMA_20402_folding [cell envelope] => r 1355 11 fwd complex [cytoplasm] | several | - | - | -
r_1355_11_rvs_complex_formation | KLMA_20402_folding [cell envelope] => r 1355 11 rvs complex [cytoplasm] | several | - | - | -
r_1382_12_fwd_complex_formation | KLMA_20402_folding [cell envelope] => r 1382 12 fwd complex [cytoplasm] | several | - | - | -
r_1382_12_rvs_complex_formation | KLMA_20402_folding [cell envelope] => r 1382 12 rvs complex [cytoplasm] | several | - | - | -
r_1390_11_fwd_complex_formation | KLMA_20402_folding [cell envelope] => r 1390 11 fwd complex [cytoplasm] | several | - | - | -
r_1390_11_rvs_complex_formation | KLMA_20402_folding [cell envelope] => r 1390 11 rvs complex [cytoplasm] | several | - | - | -
r_1398_11_fwd_complex_formation | KLMA_20402_folding [cell envelope] => r 1398 11 fwd complex [cytoplasm] | several | - | - | -
r_1398_11_rvs_complex_formation | KLMA_20402_folding [cell envelope] => r 1398 11 rvs complex [cytoplasm] | several | - | - | -
r_1426_10_fwd_complex_formation | KLMA_20402_folding [cell envelope] => r 1426 10 fwd complex [cytoplasm] | several | - | - | -
r_1426_10_rvs_complex_formation | KLMA_20402_folding [cell envelope] => r 1426 10 rvs complex [cytoplasm] | several | - | - | -
r_1434_10_fwd_complex_formation | KLMA_20402_folding [cell envelope] => r 1434 10 fwd complex [cytoplasm] | several | - | - | -
r_1434_10_rvs_complex_formation | KLMA_20402_folding [cell envelope] => r 1434 10 rvs complex [cytoplasm] | several | - | - | -
r_1562_11_fwd_complex_formation | KLMA_20402_folding [cell envelope] => r 1562 11 fwd complex [cytoplasm] | several | - | - | -
r_1562_11_rvs_complex_formation | KLMA_20402_folding [cell envelope] => r 1562 11 rvs complex [cytoplasm] | several | - | - | -
r_1568_11_fwd_complex_formation | KLMA_20402_folding [cell envelope] => r 1568 11 fwd complex [cytoplasm] | several | - | - | -
r_1568_11_rvs_complex_formation | KLMA_20402_folding [cell envelope] => r 1568 11 rvs complex [cytoplasm] | several | - | - | -
r_1569_11_fwd_complex_formation | KLMA_20402_folding [cell envelope] => r 1569 11 fwd complex [cytoplasm] | several | - | - | -
r_1569_11_rvs_complex_formation | KLMA_20402_folding [cell envelope] => r 1569 11 rvs complex [cytoplasm] | several | - | - | -
r_1585_11_fwd_complex_formation | KLMA_20402_folding [cell envelope] => r 1585 11 fwd complex [cytoplasm] | several | - | - | -
r_1585_11_rvs_complex_formation | KLMA_20402_folding [cell envelope] => r 1585 11 rvs complex [cytoplasm] | several | - | - | -
r_1586_11_fwd_complex_formation | KLMA_20402_folding [cell envelope] => r 1586 11 fwd complex [cytoplasm] | several | - | - | -
r_1586_11_rvs_complex_formation | KLMA_20402_folding [cell envelope] => r 1586 11 rvs complex [cytoplasm] | several | - | - | -
r_1588_11_fwd_complex_formation | KLMA_20402_folding [cell envelope] => r 1588 11 fwd complex [cytoplasm] | several | - | - | -
r_1588_11_rvs_complex_formation | KLMA_20402_folding [cell envelope] => r 1588 11 rvs complex [cytoplasm] | several | - | - | -
KLMA_20405 Signal peptidase | H2O [cytoplasm] + KLMA 20405 translocate 3 [cytoplasm] => KLMA_20405 [endoplasmic reticulum] + KLMA_20405_sp [endoplasmic reticulum] | several | - | - | -
KLMA_20405_export sp to cytosol | KLMA_20405_sp [endoplasmic reticulum] => KLMA 20405 sp [cytoplasm] | several | - | - | -
KLMA 20405 M9 ERADM sec Sbh1p Sss1p Ssh1p Cdc48p Ubx2p Ufd1p Npl4p complex | 8 Ubiquitin for Transfer [cytoplasm] + KLMA_20405_M9_misf_G5 [endoplasmic reticulum] => 8 Ubiquitin [cytoplasm] + KLMA 20405 M9 misf G6 [cytoplasm] | several | - | - | -
KLMA 20405 M9 ERAD sec Dsk2p Rad23p Png1p Uba1p complex | KLMA 20405 M9 misf G6 [cytoplasm] => 4 N-acetyl-alpha-D-glucosamine 1-phosphate [cytoplasm] + 14 D-mannose [endoplasmic reticulum] + KLMA 20405 misfolding [cytoplasm] | several | - | - | -
KLMA 20405 M8 GNG G4 mature GLER COPI formation Arf1p Gea1p Gea2p Rer1p Erd2p Cop1p Sec26p Sec27p Sec21p Ret2p Sec28p Ret3p | 2 H2O [cytoplasm] + 2 GTP [cytoplasm] + KLMA 20405 M8 GNG G4 mature[Golgi] [Golgi] => 2 H+ [cytoplasm] + 2 phosphate [cytoplasm] + 2 GDP [cytoplasm] + KLMA 20405 M8 GNG G4 mature COPI G1 [cytoplasm] | several | - | - | -
KLMA 20405 M8 GNG G4 mature GLER COPI uncoating and fission Rer1p Ret2p Cop1p Sec27p Sec21p Bet1p | KLMA 20405 M8 GNG G4 mature COPI G1 [cytoplasm] => KLMA_20405_mature [endoplasmic reticulum] | several | - | - | -
KLMA_20405_M8_GNG_G4_mature_GLER3_final demand | KLMA_20405_mature [endoplasmic reticulum] => KLMA_20405_folding [endoplasmic reticulum membrane] | several | - | - | -
r_0873_fwd_complex_formation | KLMA_20405_folding [endoplasmic reticulum membrane] => r 0873 fwd complex [cytoplasm] | several | - | - | -
r_0873_rvs_complex_formation | KLMA_20405_folding [endoplasmic reticulum membrane] => r 0873 rvs complex [cytoplasm] | several | - | - | -
Importing KLMA_20408 into n | KLMA 20408 peptide [cytoplasm] => KLMA 20408 peptide [nucleus] | several | - | - | -
export KLMA_20408 subunit from n | KLMA 20408 subunit [nucleus] => KLMA 20408 subunit [cytoplasm] | several | - | - | -
KLMA_20423 Signal peptidase | H2O [cytoplasm] + KLMA 20423 translocate 3 [cytoplasm] => KLMA_20423 [endoplasmic reticulum] + KLMA_20423_sp [endoplasmic reticulum] | several | - | - | -
KLMA_20423_export sp to cytosol | KLMA_20423_sp [endoplasmic reticulum] => KLMA 20423 sp [cytoplasm] | several | - | - | -
KLMA_20423_M9_Survaliancecplx formation of misfoled protein_Yos9p_Hrd1p_Hrd3p | 8 Ubiquitin for Transfer [cytoplasm] + KLMA_20423_M9_misf_G5 [endoplasmic reticulum] => 8 Ubiquitin [cytoplasm] + KLMA 20423 M9 misf G6 [cytoplasm] | several | - | - | -
KLMA 20423 M9 ERAD sec Dsk2p Rad23p Png1p Uba1p complex | KLMA 20423 M9 misf G6 [cytoplasm] => 2 N-acetyl-alpha-D-glucosamine 1-phosphate [cytoplasm] + 7 D-mannose [endoplasmic reticulum] + KLMA 20423 misfolding [cytoplasm] | several | - | - | -
KLMA 20423 M8 GNG G4 mature LDSV Arf1p Sec3p Sec5p Sec6p Sec8p Sec10p Sec15p Exo70p Exo84p Sec4p Chc1p Clc1p | H2O [cytoplasm] + GTP [cytoplasm] + KLMA 20423 M8 GNG G4 mature[Golgi] [Golgi] => H+ [cytoplasm] + phosphate [cytoplasm] + GDP [cytoplasm] + KLMA_20423_folding [cell envelope] | several | - | - | -
r_1511_3_fwd_complex_formation | KLMA_20423_folding [cell envelope] => r 1511 3 fwd complex [cytoplasm] | several | - | - | -
r_1511_3_rvs_complex_formation | KLMA_20423_folding [cell envelope] => r 1511 3 rvs complex [cytoplasm] | several | - | - | -
r_1512_3_fwd_complex_formation | KLMA_20423_folding [cell envelope] => r 1512 3 fwd complex [cytoplasm] | several | - | - | -
r_1512_3_rvs_complex_formation | KLMA_20423_folding [cell envelope] => r 1512 3 rvs complex [cytoplasm] | several | - | - | -
r_1517_3_fwd_complex_formation | KLMA_20423_folding [cell envelope] => r 1517 3 fwd complex [cytoplasm] | several | - | - | -
r_1517_3_rvs_complex_formation | KLMA_20423_folding [cell envelope] => r 1517 3 rvs complex [cytoplasm] | several | - | - | -
r_1518_3_fwd_complex_formation | KLMA_20423_folding [cell envelope] => r 1518 3 fwd complex [cytoplasm] | several | - | - | -
r_1518_3_rvs_complex_formation | KLMA_20423_folding [cell envelope] => r 1518 3 rvs complex [cytoplasm] | several | - | - | -
r_1554_8_fwd_complex_formation | KLMA_20423_folding [cell envelope] => r 1554 8 fwd complex [cytoplasm] | several | - | - | -
r_1554_8_rvs_complex_formation | KLMA_20423_folding [cell envelope] => r 1554 8 rvs complex [cytoplasm] | several | - | - | -
r_1608_4_fwd_complex_formation | KLMA_20423_folding [cell envelope] => r 1608 4 fwd complex [cytoplasm] | several | - | - | -
r_1608_4_rvs_complex_formation | KLMA_20423_folding [cell envelope] => r 1608 4 rvs complex [cytoplasm] | several | - | - | -
r_1668_3_fwd_complex_formation | KLMA_20423_folding [cell envelope] => r 1668 3 fwd complex [cytoplasm] | several | - | - | -
r_1668_3_rvs_complex_formation | KLMA_20423_folding [cell envelope] => r 1668 3 rvs complex [cytoplasm] | several | - | - | -
r_1700_3_fwd_complex_formation | KLMA_20423_folding [cell envelope] => r 1700 3 fwd complex [cytoplasm] | several | - | - | -
r_1700_3_rvs_complex_formation | KLMA_20423_folding [cell envelope] => r 1700 3 rvs complex [cytoplasm] | several | - | - | -
KLMA_20424 Signal peptidase | H2O [cytoplasm] + KLMA 20424 translocate 3 [cytoplasm] => KLMA_20424 [endoplasmic reticulum] + KLMA_20424_sp [endoplasmic reticulum] | several | - | - | -
KLMA_20424_OG_EROG_Pmt2p_Pmt5p_Pmt1p_Pmt6p_Pmt4p_Pmt3p_complex ER O-glycosylation | dolichyl D-mannosyl phosphate [endoplasmic reticulum] + KLMA_20424 [endoplasmic reticulum] => dolichyl phosphate[endoplasmic reticulum] + KLMA_20424_OG_M1 [endoplasmic reticulum] | several | - | - | -
KLMA_20424_export sp to cytosol | KLMA_20424_sp [endoplasmic reticulum] => KLMA 20424 sp [cytoplasm] | several | - | - | -
KLMA_20424_OG_M1_Survaliancecplx formation of misfoled protein_Yos9p_Hrd1p_Hrd3p | 8 Ubiquitin for Transfer [cytoplasm] + KLMA_20424_OG_M1_misf_G5 [endoplasmic reticulum] => 8 Ubiquitin [cytoplasm] + KLMA 20424 OG M1 misf G6 [cytoplasm] | several | - | - | -
KLMA 20424 OG M1 ERAD sec Dsk2p Rad23p Png1p Uba1p complex | KLMA 20424 OG M1 misf G6 [cytoplasm] => D-mannose [endoplasmic reticulum] + KLMA 20424 misfolding [cytoplasm] | several | - | - | -
KLMA 20424 OG M1 GOG G2 mature LDSV Arf1p Sec3p Sec5p Sec6p Sec8p Sec10p Sec15p Exo70p Exo84p Sec4p Chc1p Clc1p | H2O [cytoplasm] + GTP [cytoplasm] + KLMA 20424 OG M1 GOG G2 mature[Golgi] [Golgi] => H+ [cytoplasm] + phosphate [cytoplasm] + GDP [cytoplasm] + KLMA_20424_folding [cell envelope] | several | - | - | -
r_1223_10_complex_formation | KLMA_20424_folding [cell envelope] => r 1223 10 complex [cytoplasm] | several | - | - | -
r_1225_10_complex_formation | KLMA_20424_folding [cell envelope] => r 1225 10 complex [cytoplasm] | several | - | - | -
r_1227_9_complex_formation | KLMA_20424_folding [cell envelope] => r 1227 9 complex [cytoplasm] | several | - | - | -
r_1229_9_complex_formation | KLMA_20424_folding [cell envelope] => r 1229 9 complex [cytoplasm] | several | - | - | -
r_1231_9_complex_formation | KLMA_20424_folding [cell envelope] => r 1231 9 complex [cytoplasm] | several | - | - | -
r_1280_9_complex_formation | KLMA_20424_folding [cell envelope] => r 1280 9 complex [cytoplasm] | several | - | - | -
r_1287_9_complex_formation | KLMA_20424_folding [cell envelope] => r 1287 9 complex [cytoplasm] | several | - | - | -
r_1290_9_complex_formation | KLMA_20424_folding [cell envelope] => r 1290 9 complex [cytoplasm] | several | - | - | -
r_1300_8_complex_formation | KLMA_20424_folding [cell envelope] => r 1300 8 complex [cytoplasm] | several | - | - | -
r_1302_9_complex_formation | KLMA_20424_folding [cell envelope] => r 1302 9 complex [cytoplasm] | several | - | - | -
sec_SEC61C_complex_formation | KLMA_60198_folding [endoplasmic reticulum membrane] + KLMA_20424_folding [cell envelope] + KLMA_80337_folding [endoplasmic reticulum membrane] => sec_SEC61C_complex [endoplasmic reticulum membrane] | several | - | - | -
sec_SEC61SEC63C_complex_formation | KLMA_60198_folding [endoplasmic reticulum membrane] + KLMA_20424_folding [cell envelope] + KLMA_10811_folding [endoplasmic reticulum] + KLMA_30456_folding [endoplasmic reticulum] + KLMA_80337_folding [endoplasmic reticulum membrane] + KLMA_10793_folding [endoplasmic reticulum membrane] + KLMA 50133 folding [cytoplasm] => sec_SEC61SEC63C_complex [endoplasmic reticulum membrane] | several | - | - | -
KLMA_20433_Post_translation_PSTA_sec_BIP_NEFS_complex | 9 ATP [cytoplasm] + 9 H2O [cytoplasm] + KLMA 20433 translocate 3 [cytoplasm] => 9 H+ [cytoplasm] + 9 ADP [cytoplasm] + 9 phosphate [cytoplasm] + KLMA_20433 [endoplasmic reticulum] | several | - | - | -
KLMA_20433_Survaliancecplx formation of misfoled protein_Yos9p_Hrd1p_Hrd3p | 8 Ubiquitin for Transfer [cytoplasm] + KLMA_20433_misf_G5 [endoplasmic reticulum] => 8 Ubiquitin [cytoplasm] + KLMA 20433 misf G6 [cytoplasm] | several | - | - | -
KLMA 20433 mature LDSV Arf1p Sec3p Sec5p Sec6p Sec8p Sec10p Sec15p Exo70p Exo84p Sec4p Chc1p Clc1p | H2O [cytoplasm] + GTP [cytoplasm] + KLMA 20433 mature[Golgi] [Golgi] => H+ [cytoplasm] + phosphate [cytoplasm] + GDP [cytoplasm] + KLMA_20433_folding [cell envelope] | several | - | - | -
r_1592_complex_formation | KLMA_20433_folding [cell envelope] => r 1592 complex [cytoplasm] | several | - | - | -
r_1595_complex_formation | KLMA_20433_folding [cell envelope] => r 1595 complex [cytoplasm] | several | - | - | -
r_1675_complex_formation | KLMA_20433_folding [cell envelope] => r 1675 complex [cytoplasm] | several | - | - | -
r_1684_complex_formation | KLMA_20433_folding [cell envelope] => r 1684 complex [cytoplasm] | several | - | - | -
r_1692_complex_formation | KLMA_20433_folding [cell envelope] => r 1692 complex [cytoplasm] | several | - | - | -
r_1715_complex_formation | KLMA_20433_folding [cell envelope] => r 1715 complex [cytoplasm] | several | - | - | -
r_1718_complex_formation | KLMA_20433_folding [cell envelope] => r 1718 complex [cytoplasm] | several | - | - | -
KLMA_20462_Post_translation_PSTA_sec_BIP_NEFS_complex | 15 ATP [cytoplasm] + 15 H2O [cytoplasm] + KLMA 20462 translocate 3 [cytoplasm] => 15 H+ [cytoplasm] + 15 ADP [cytoplasm] + 15 phosphate [cytoplasm] + KLMA_20462 [endoplasmic reticulum] | several | - | - | -
KLMA_20462_Survaliancecplx formation of misfoled protein_Yos9p_Hrd1p_Hrd3p | 8 Ubiquitin for Transfer [cytoplasm] + KLMA_20462_misf_G5 [endoplasmic reticulum] => 8 Ubiquitin [cytoplasm] + KLMA 20462 misf G6 [cytoplasm] | several | - | - | -
KLMA 20462 mature LDSV Arf1p Sec3p Sec5p Sec6p Sec8p Sec10p Sec15p Exo70p Exo84p Sec4p Chc1p Clc1p | H2O [cytoplasm] + GTP [cytoplasm] + KLMA 20462 mature[Golgi] [Golgi] => H+ [cytoplasm] + phosphate [cytoplasm] + GDP [cytoplasm] + KLMA_20462_folding [cell envelope] | several | - | - | -
r_1396_6_complex_formation | KLMA_20462_folding [cell envelope] => r 1396 6 complex [cytoplasm] | several | - | - | -

Subsystem: Transport